AGORA2 Salmonella enterica subsp enterica serovar Enteritidis str CDC 2010K 1444: Methionine and cysteine metabolism
Organism: Salmonella enterica subsp enterica serovar Enteritidis str CDC 2010K 1444
20 reactions and 22 genes.

- 5 Methyltetrahydropteroyltri L glutamate + S-Adenosyl-L-homocysteine + H+ <=> S-Adenosyl-L-methionine + Tetrahydropteroyltri L glutamate in the cytosol. Methyltransferase (EC 2.1.1.-), encoded by SEEE1444_RS26750.
- S-Adenosyl-L-homocysteine + H2O <=> Adenine + S-Ribosyl-L-homocysteine in the cytosol. S-adenosylhomocysteine nucleosidase reversible (EC 3.2.2.9), encoded by SEEE1444_RS27845 and SEEE1444_RS27845.
- S-Ribosyl-L-homocysteine => 4,5-dihydroxy-2,3-pentanedione + L-homocysteine in the cytosol. S-ribosylhomocysteine cleavage enzyme (EC 4.4.1.21), encoded by SEEE1444_RS32300.
- L-homocysteine + L-serine => L-cystathionine + H2O in the cytosol. Cystathionine Beta-Synthase (EC 4.2.1.22), encoded by 886716.3.1315_7.peg or 886716.3.1762_5.peg.
- L-cystathionine + H2O => L-homocysteine + Ammonium + Pyruvate in the cytosol. cystathionine b-lyase (EC 4.4.1.8), encoded by 886716.3.4575_18.peg.
- 5-Methyltetrahydrofolate + L-homocysteine => H+ + L-methionine + 5,6,7,8-Tetrahydrofolate in the cytosol. Methionine Synthase (EC 2.1.1.13), encoded by 886716.3.837.peg.
- ATP + H2O + L-methionine => S-Adenosyl-L-methionine + phosphate + Diphosphate in the cytosol. Methionine Adenosyltransferase (EC 2.5.1.6), encoded by SEEE1444_RS45090.
- L-Methionine Sulfoxide + Reduced thioredoxin <=> H2O + L-methionine + Oxidized thioredoxin in the cytosol. L-methionine-S-oxide reductase, reversible (EC 1.8.4.13, 1.8.4.14), encoded by SEEE1444_RS29085.
- O-Acetyl-L-serine + Reduced thioredoxin + thiosulfate(2-) <=> Acetate + L-cysteine + H+ + Sulfite + Oxidized thioredoxin in the cytosol. cysteine synthase (Thiosulfate) (EC 2.5.1.47), encoded by SEEE1444_RS32465.
- L-cysteine + H2O => Hydrogen sulfide + Ammonium + Pyruvate in the cytosol. Cysteine Desulfhydrase (EC 4.4.1.1), encoded by SEEE1444_RS45440.
- O-Acetyl-L-serine + Hydrogen sulfide => Acetate + L-cysteine + H+ in the cytosol. cysteine synthase (EC 2.5.1.47), encoded by 886716.3.1315_7.peg or 886716.3.1762_5.peg.
- O-Acetyl-L-homoserine + L-cysteine => Acetate + L-cystathionine + H+ in the cytosol. O-Acetyl-L-homoserine succinate-lyase (adding cysteine) (EC 2.5.1.48), encoded by 886716.3.492.peg.
- L-cysteine + O-Succinyl-L-homoserine <=> L-cystathionine + H+ + Succinate in the cytosol. O-succinylhomoserine lyase reversible (EC 4.2.99.9), encoded by SEEE1444_RS26465.
- H2O + O-Succinyl-L-homoserine <=> 2-Oxobutanoate + H+ + Ammonium + Succinate in the cytosol. O-succinylhomoserine lyase (elimination), reversible (EC 4.2.99.9), encoded by SEEE1444_RS26465.
- 5 Methyltetrahydropteroyltri L glutamate + L-homocysteine => L-methionine + Tetrahydropteroyltri L glutamate in the cytosol. 5 methyltetrahydropteroyltriglutamate homocysteine S methyltransferase (EC 2.1.1.14), encoded by 886716.3.553_18.peg.
- L-homoserine + Succinyl-CoA => CoA + O-Succinyl-L-homoserine in the cytosol. homoserine O-succinyltransferase (EC 2.3.1.46), encoded by 886716.3.829.peg.
- Phosphoadenosine phosphosulfate + Reduced thioredoxin => 2 H+ + adenosine 3,5-bismonophosphate(4-) + Sulfite + Oxidized thioredoxin in the cytosol. RE3009C, encoded by SEEE1444_RS44345 and unknown gene.
- Acetyl-CoA + L-serine => O-Acetyl-L-serine + CoA in the cytosol. Serine acetyltransferase (EC 2.3.1.30), encoded by 886716.3.4200_1.peg.
- 2-keto-4-methylthiobutyrate + L-glutamate => 2-Oxoglutarate + L-methionine in the cytosol. 2-keto-4-methylthiobutyrate transamination (EC 2.6.1.5, 2.6.1.57), encoded by SEEE1444_RS31005.
- L-serine => Ammonium + Pyruvate in the cytosol. L-Serine Ammonia-Lyase Ec:4.3.1.17, encoded by (SEEE1444_RS45835 or SEEE1444_RS37630 or SEEE1444_RS42140 or SEEE1444_RS44490) and (SEEE1444_RS45835 or SEEE1444_RS44490 or SEEE1444_RS37630 or SEEE1444_RS42140).

Genes: SEEE1444_RS26750, SEEE1444_RS27845, SEEE1444_RS45440, 886716.3.1315_7.peg, 886716.3.1762_5.peg, SEEE1444_RS32465, 886716.3.4575_18.peg, 886716.3.829.peg, SEEE1444_RS45090, 886716.3.492.peg, 886716.3.837.peg, SEEE1444_RS29085, 886716.3.553_18.peg, SEEE1444_RS44345, SEEE1444_RS32300, 886716.3.4200_1.peg, SEEE1444_RS26465, SEEE1444_RS31005, SEEE1444_RS45835, SEEE1444_RS37630, SEEE1444_RS42140, SEEE1444_RS44490